AGORA2 Escherichia coli 8 2524: Heme synthesis
Organism: Escherichia coli 8 2524
9 reactions and 11 genes.

- Fe2+ + Protoporphyrin -> 2 H+ + Protoheme in the cytosol. Ferrochelatase, Cytosol, encoded by BC58_RS22960.
- Farnesyl diphosphate + H2O + Protoheme -> Heme O + Diphosphate in the cytosol. Heme O synthase (EC 2.5.1.-), encoded by BC58_RS23195.
- L-Glutamate 1-semialdehyde <-> 5-Amino-4-oxopentanoate in the cytosol. glutamate-1-semialdehyde aminotransferase (EC 5.4.3.8), encoded by BC58_RS24750.
- 2 5-Amino-4-oxopentanoate -> 2 H2O + H+ + Porphobilinogen in the cytosol. Porphobilinogen Synthase (EC 4.2.1.24), encoded by BC58_RS23490.
- H2O + 4 Porphobilinogen -> Hydroxymethylbilane + 4 Ammonium in the cytosol. Hydroxymethylbilane Synthase (EC 2.5.1.61, 4.3.1.8), encoded by BC58_RS03850.
- Hydroxymethylbilane -> H2O + Uroporphyrinogen III in the cytosol. Uroporphyrinogen-Iii Synthase (EC 4.2.1.75), encoded by (BC58_RS03855 or WP_000026069.1) or (BC58_RS23670 or WP_001275870.1).
- 4 H+ + Uroporphyrinogen III -> 4 CO2 + Coproporphyrinogen III in the cytosol. Uroporphyrinogen Decarboxylase (Uroporphyrinogen Iii) (EC 4.1.1.37), encoded by BC58_RS02900.
- Coproporphyrinogen III + 2 H+ + O2 -> 2 CO2 + 2 H2O + Protoporphyrinogen IX in the cytosol. Coproporphyrinogen Oxidase (O2 Required) (EC 1.3.3.3), encoded by BC58_RS10755.
- UroporphyrinogenI + 4 H+ -> 4 CO2 + Coproporphyrinogen I in the cytosol. uroporphyrinogen decarboxylase (uroporphyrinogen I) (EC 4.1.1.37), encoded by BC58_RS02900.

Genes: BC58_RS10755, BC58_RS22960, BC58_RS24750, BC58_RS23195, BC58_RS03850, BC58_RS23490, BC58_RS03855, WP_000026069.1, BC58_RS23670, WP_001275870.1, BC58_RS02900